Beta-alanine metabolism in Helicobacter pylori UM054
Subsystem of AGORA2 Helicobacter pylori UM054, a genome-scale metabolic model of Helicobacter pylori UM054, version 2.01. It holds 3 reactions and 4 genes.
Reactions are grouped by the subsystem they have in other AGORA2 strains.

reaction | equation | compartment | EC | gene rule | PMID
ABUTD: Aminobutyraldehyde Dehydrogenase | 4-Aminobutanal + H2O + NAD+ => 4-Aminobutanoate + 2 H+ + NADH | cytoplasm | 1.2.1.-, 1.2.1.19, 1.2.1.3 | H265_RS0108340 or WP_024115222.1 | -
ASP1DC: Aspartate 1-Decarboxylase | L-aspartate + H+ => beta-alanine + CO2 | cytoplasm | 4.1.1.11, 4.1.1.15 | 1287062.3.89.peg | -
BAMHH: beta-Alanyl-N(pai)-methyl-L-histidine hydrolase | Anserine + H2O <=> 3-Methylhistidine + beta-alanine | cytoplasm | - | H265_RS0102410 | -